Lactobacillus sakei strain RI-499 (Tjmoutinho/Lactobacillus): Reactions with no subsystem (part 2 of 2)
Organism: Latilactobacillus sakei
261 reactions and 191 genes.

- NADH + H+ + 8-methyl-trans-dec-2-enoyl-ACP → NAD + 8-methyl-decanoyl-ACP in the cytosol. 8-methyl-trans-dec-2-enoyl-ACP:NAD+ oxidoreductase (A-specific) (EC 1.3.1.0), encoded by 1599__SBML_DOT@SBML_DOT__peg_._1312.
- Malonyl-acyl-carrierprotein- + 8-methyl-decanoyl-ACP → CO2 + ACP + 10-methyl-3-oxo-dodecanoyl-ACP in the cytosol. 8-methyl-decanoyl-ACP:malonyl-[acyl-carrier-protein] C-acyltransferase (decarboxylating) (EC 2.3.1.0), encoded by 1599__SBML_DOT@SBML_DOT__peg_._1302 and 1599__SBML_DOT@SBML_DOT__peg_._1306.
- NADPH + H+ + 10-methyl-3-oxo-dodecanoyl-ACP → NADP + 10-methyl-3-hydroxy-dodecanoyl-ACP in the cytosol. 10-methyl-3-oxo-dodecanoyl-ACP:NADP+ oxidoreductase (EC 1.1.1.0), no gene assigned.
- 10-methyl-3-hydroxy-dodecanoyl-ACP → H2O + 10-methyl-trans-dodec-2-enoyl-ACP in the cytosol. 10-methyl-3-hydroxy-dodecanoyl-ACP hydro-lyase (EC 4.2.1.0), no gene assigned.
- NADH + H+ + 10-methyl-trans-dodec-2-enoyl-ACP → NAD + 10-methyl-dodecanoyl-ACP in the cytosol. 10-methyl-trans-dodec-2-enoyl-ACP:NAD+ oxidoreductase (A-specific) (EC 1.3.1.0), encoded by 1599__SBML_DOT@SBML_DOT__peg_._1312.
- Malonyl-acyl-carrierprotein- + 10-methyl-dodecanoyl-ACP → CO2 + ACP + 12-methyl-3-oxo-tetra-decanoyl-ACP in the cytosol. 10-methyl-dodecanoyl-ACP:malonyl-[acyl-carrier-protein] C-acyltransferase (decarboxylating) (EC 2.3.1.0), encoded by 1599__SBML_DOT@SBML_DOT__peg_._1302 and 1599__SBML_DOT@SBML_DOT__peg_._1306.
- NADPH + H+ + 12-methyl-3-oxo-tetra-decanoyl-ACP → NADP + 12-methyl-3-hydroxy-tetra-decanoyl-ACP in the cytosol. 12-methyl-3-oxo-tetra-decanoyl-ACP:NADP+ oxidoreductase (EC 1.1.1.0), no gene assigned.
- 12-methyl-3-hydroxy-tetra-decanoyl-ACP → H2O + 12-methyl-trans-tetra-dec-2-enoyl-ACP in the cytosol. 12-methyl-3-hydroxy-tetra-decanoyl-ACP hydro-lyase (EC 4.2.1.0), no gene assigned.
- NADH + H+ + 12-methyl-trans-tetra-dec-2-enoyl-ACP → NAD + 12-methyl-tetra-decanoyl-ACP in the cytosol. 12-methyl-trans-tetra-dec-2-enoyl-ACP:NAD+ oxidoreductase (A-specific) (EC 1.3.1.0), encoded by 1599__SBML_DOT@SBML_DOT__peg_._1312.
- Malonyl-acyl-carrierprotein- + 12-methyl-tetra-decanoyl-ACP → CO2 + ACP + 14-methyl-3-oxo-hexa-decanoyl-ACP in the cytosol. 12-methyl-tetra-decanoyl-ACP:malonyl-[acyl-carrier-protein] C-acyltransferase (decarboxylating) (EC 2.3.1.0), encoded by 1599__SBML_DOT@SBML_DOT__peg_._1302 and 1599__SBML_DOT@SBML_DOT__peg_._1306.
- NADPH + H+ + 14-methyl-3-oxo-hexa-decanoyl-ACP → NADP + 14-methyl-3-hydroxy-hexa-decanoyl-ACP in the cytosol. 14-methyl-3-oxo-hexa-decanoyl-ACP:NADP+ oxidoreductase (EC 1.1.1.0), no gene assigned.
- 14-methyl-3-hydroxy-hexa-decanoyl-ACP → H2O + 14-methyl-trans-hexa-dec-2-enoyl-ACP in the cytosol. 14-methyl-3-hydroxy-hexa-decanoyl-ACP hydro-lyase (EC 4.2.1.0), no gene assigned.
- NADH + H+ + 14-methyl-trans-hexa-dec-2-enoyl-ACP → NAD + 14-methyl-hexa-decanoyl-ACP in the cytosol. 14-methyl-trans-hexa-dec-2-enoyl-ACP:NAD+ oxidoreductase (A-specific) (EC 1.3.1.0), encoded by 1599__SBML_DOT@SBML_DOT__peg_._1312.
- → DNA replication in the cytosol. DNA replication, encoded by 1599__SBML_DOT@SBML_DOT__peg_._1050 and 1599__SBML_DOT@SBML_DOT__peg_._1085 and 1599__SBML_DOT@SBML_DOT__peg_._1093 and 1599__SBML_DOT@SBML_DOT__peg_._1094 and 1599__SBML_DOT@SBML_DOT__peg_._1104 and 1599__SBML_DOT@SBML_DOT__peg_._1130 and 1599__SBML_DOT@SBML_DOT__peg_._1142 and 1599__SBML_DOT@SBML_DOT__peg_._1143 and 1599__SBML_DOT@SBML_DOT__peg_._176 and 1599__SBML_DOT@SBML_DOT__peg_._1779 and 1599__SBML_DOT@SBML_DOT__peg_._178 and 1599__SBML_DOT@SBML_DOT__peg_._179 and 1599__SBML_DOT@SBML_DOT__peg_._1799 and 1599__SBML_DOT@SBML_DOT__peg_._182 and 1599__SBML_DOT@SBML_DOT__peg_._183 and 1599__SBML_DOT@SBML_DOT__peg_._264 and 1599__SBML_DOT@SBML_DOT__peg_._270 and 1599__SBML_DOT@SBML_DOT__peg_._310 and 1599__SBML_DOT@SBML_DOT__peg_._471.
- ATP + H+ + ribose-5-phosphate ⇌ ADP + Ribose 1,5-bisphosphate in the cytosol. ATP:D-ribose-5-phosphate 1-phosphotransferase (EC 2.7.1.18), encoded by 1599__SBML_DOT@SBML_DOT__peg_._749.
- 24 UDP-glucose + Isopentadecanoyllipoteichoic acid (n=24), linked, unsubstituted ⇌ 24 UDP + Isopentadecanoyllipoteichoic acid (n=24), linked, glucose substituted in the cytosol. isopentadecanoyl-lipoteichoic acid synthesis (n=24), linked, glucose substituted (EC 2.4.1.52), encoded by 1599__SBML_DOT@SBML_DOT__peg_._493.
- CTP + 1,2-diisohexadecanoyl-sn-glycerol 3-phosphate ⇌ PPi + H+ + CDP-1,2-diisohexadecanoylglycerol in the cytosol. isohexadecanoyl-phosphatidate cytidylyltransferase (EC 2.7.7.41), encoded by 1599__SBML_DOT@SBML_DOT__peg_._1374.
- CMP-N-acetylneuraminate + GT1a ⇌ CMP + H+ + GQ1 in the cytosol. rxn03463 (EC 2.4.99.8), encoded by 1599__SBML_DOT@SBML_DOT__peg_._1808.
- Neu5Ac + GT1b ⇌ H2O + GQ1 in the cytosol. Acylneuraminyl hydrolase (EC 3.2.1.18), encoded by 1599__SBML_DOT@SBML_DOT__peg_._1499.
- H2O + LACT ⇌ D-Glucose + Galactose in the cytosol. Lactose galactohydrolase (EC 3.2.1.108, 3.2.1.23), encoded by 1599__SBML_DOT@SBML_DOT__peg_._121 or 1599__SBML_DOT@SBML_DOT__peg_._120.
- 2 H+ + 2 Glucose-1-phosphate ⇌ D-Glucose + D-glucose-1,6-biphosphate in the cytosol. D-Glucose-1-phosphate:D-glucose-1-phosphate 6-phosphotransferase (EC 2.7.1.41), encoded by 1599__SBML_DOT@SBML_DOT__peg_._564.
- D-Glucose ⇌ D-Fructose in the cytosol. D-glucose aldose-ketose-isomerase (EC 5.3.1.5), encoded by 1599__SBML_DOT@SBML_DOT__peg_._1511.
- ATP + D-Fructose ⇌ ADP + H+ + D-fructose-6-phosphate in the cytosol. ATP:D-fructose 6-phosphotransferase (EC 2.7.1.1, 2.7.1.4), encoded by 1599__SBML_DOT@SBML_DOT__peg_._895.
- ITP + D-fructose-6-phosphate ⇌ H+ + IDP + D-fructose-1,6-bisphosphate in the cytosol. ITP:D-fructose-6-phosphate 1-phosphotransferase (EC 2.7.1.11), encoded by 1599__SBML_DOT@SBML_DOT__peg_._879.
- UTP + D-fructose-6-phosphate ⇌ UDP + H+ + D-fructose-1,6-bisphosphate in the cytosol. UTP:D-fructose-6-phosphate 1-phosphotransferase (EC 2.7.1.11), encoded by 1599__SBML_DOT@SBML_DOT__peg_._879.
- ADP + D-fructose-6-phosphate ⇌ AMP + 2 H+ + D-fructose-1,6-bisphosphate in the cytosol. ADP:D-fructose-6-phosphate 1-phosphotransferase (EC 2.7.1.146), encoded by 1599__SBML_DOT@SBML_DOT__peg_._1903.
- CTP + D-fructose-6-phosphate ⇌ H+ + CDP + D-fructose-1,6-bisphosphate in the cytosol. CTP:D-fructose-6-phosphate 1-phosphotransferase (EC 2.7.1.11), encoded by 1599__SBML_DOT@SBML_DOT__peg_._879.
- D-mannose-6-phosphate ⇌ D-fructose-6-phosphate in the cytosol. D-mannose-6-phosphate aldose-ketose-isomerase (EC 5.3.1.8), encoded by 1599__SBML_DOT@SBML_DOT__peg_._741.
- D-glucose-6-phosphate ⇌ D-fructose-6-phosphate in the cytosol. D-glucose-6-phosphate aldose-ketose-isomerase (EC 5.3.1.9), encoded by 1599__SBML_DOT@SBML_DOT__peg_._1511.
- H2O + alpha-Methyl-D-glucoside ⇌ D-Glucose + Methanol in the cytosol. beta-glucosidase (methyl-alpha-D-glucoside) (EC 3.2.1.21), encoded by 1599__SBML_DOT@SBML_DOT__peg_._1499.
- H2O + beta-Methylglucoside ⇌ D-Glucose + Methanol in the cytosol. beta-glucosidase (EC 3.2.1.21), encoded by 1599__SBML_DOT@SBML_DOT__peg_._1499.
- ATP + Nucleoside phosphate ⇌ ADP + NDP in the cytosol. ATP:nucleoside-phosphate phosphotransferase (EC 2.7.4.4), encoded by 1599__SBML_DOT@SBML_DOT__peg_._1802.
- 24 ATP + 24 D-Alanine + Myristoyllipoteichoic acid (n=24), linked, unsubstituted → 24 PPi + 24 AMP + 50 H+ + Myristoyllipoteichoic acid (n=24), linked, D-alanine substituted in the cytosol. myristoyl-lipoteichoic acid synthesis (n=24), unlinked, D-alanine substituted, encoded by 1599__SBML_DOT@SBML_DOT__peg_._208.
- CTP + 1,2-ditetradec-7-enoyl-sn-glycerol 3-phosphate ⇌ PPi + H+ + CDP-1,2-ditetradec-7-enoylglycerol in the cytosol. CDP-diacylglycerol synthetase (n-C14:1) (EC 2.7.7.41), encoded by 1599__SBML_DOT@SBML_DOT__peg_._1374.
- NADH + H+ + 2-Demethylmenaquinone 8 → NAD + 2-Demethylmenaquinol 8 in the cytosol. quinone reductase (EC 1.6.5.2, 1.6.5.3), encoded by 1599__SBML_DOT@SBML_DOT__peg_._1458 or 1599__SBML_DOT@SBML_DOT__peg_._1860.
- ATP + Volemulose ⇌ ADP + Sedoheptulose 1-phosphate in the cytosol. ATP:sedoheptulose 1-phosphotransferase (EC 2.7.1.3), encoded by 1599__SBML_DOT@SBML_DOT__peg_._908.
- NADH + 2 H+ + Riboflavin ⇌ NAD + Reduced riboflavin in the cytosol. reduced-riboflavin:NAD+ oxidoreductase (EC 1.5.1.30, 1.5.1.41), encoded by 1599__SBML_DOT@SBML_DOT__peg_._1811.
- H+ + ALCTT → CO2 + ACTN in the cytosol. 2-Acetolactate carboxy-lyase (EC 4.1.1.5), encoded by 1599__SBML_DOT@SBML_DOT__peg_._1137.
- NAD + TTP ⇌ NADP + H+ + dTDP in the cytosol. NAD kinase (dTTP) (EC 2.7.1.23), encoded by 1599__SBML_DOT@SBML_DOT__peg_._350.
- H2O + gly-pro-L → Glycine + L-Proline in the cytosol. methionyl aminopeptidase, encoded by 1599__SBML_DOT@SBML_DOT__peg_._435.
- CTP + 1,2-diisotetradecanoyl-sn-glycerol 3-phosphate ⇌ PPi + H+ + CDP-1,2-diisotetradecanoylglycerol in the cytosol. isotetradecanoyl-phosphatidate cytidylyltransferase (EC 2.7.7.41), encoded by 1599__SBML_DOT@SBML_DOT__peg_._1374.
- L-Lactate + Ubiquinone-8 → Pyruvate + Ubiquinol-8 in the cytosol. lactate oxidation (EC 1.1.2.3), encoded by 1599__SBML_DOT@SBML_DOT__peg_._1238 or 1599__SBML_DOT@SBML_DOT__peg_._14.
- TPP + ALCTT ⇌ Pyruvate + 2-Hydroxyethyl-ThPP in the cytosol. 2-Acetolactate pyruvate-lyase (carboxylating) (EC 2.2.1.6), encoded by 1599__SBML_DOT@SBML_DOT__peg_._1136.
- H2O + H+ + Biuret ⇌ CO2 + NH3 + Urea in the cytosol. Biuret amidohydrolase (EC 3.5.1.84), encoded by 1599__SBML_DOT@SBML_DOT__peg_._1031 or 1599__SBML_DOT@SBML_DOT__peg_._411.
- 24 ATP + 24 D-Alanine + Isopentadecanoyllipoteichoic acid (n=24), linked, unsubstituted → 24 PPi + 24 AMP + 48 H+ + Isopentadecanoyllipoteichoic acid (n=24), linked, D-alanine substituted in the cytosol. isopentadecanoyl-lipoteichoic acid synthesis (n=24), unlinked, D-alanine substituted, encoded by 1599__SBML_DOT@SBML_DOT__peg_._208.
- NADH + H+ + 14-methyl-trans-pentadec-2-enoyl-ACP → NAD + 14-methyl-pentadecanoyl-ACP in the cytosol. 14-methyl-trans-pentadec-2-enoyl-ACP:NAD+ oxidoreductase (A-specific) (EC 1.3.1.0), encoded by 1599__SBML_DOT@SBML_DOT__peg_._1312.
- ATP + NH3 + Undecaprenyl-diphospho-N-acetylmuramoyl-(N-acetylglucosamine)-L-alanyl-D-glutamyl-L-lysyl-D-alanyl-D-alanine → ADP + Phosphate + H+ + Undecaprenyl-diphospho-N-acetylmuramoyl-(N-acetylglucosamine)-L-alanyl-D-glutaminyl-L-lysyl-D-alanyl-D-alanine in the cytosol. Undecaprenyl-diphospho-N-acetylmuramoyl-(N-acetylglucosamine)- (EC 6.3.1.2), encoded by 1599__SBML_DOT@SBML_DOT__peg_._1186.
- NADH + H+ + 10-methyl-trans-undec-2-enoyl-ACP → NAD + 10-methyl-undecanoyl-ACP in the cytosol. 10-methyl-trans-undec-2-enoyl-ACP:NAD+ oxidoreductase (A-specific) (EC 1.3.1.0), encoded by 1599__SBML_DOT@SBML_DOT__peg_._1312.
- Malonyl-acyl-carrierprotein- + 10-methyl-undecanoyl-ACP → CO2 + ACP + 12-methyl-3-oxo-tridecanoyl-ACP in the cytosol. 10-methyl-undecanoyl-ACP:malonyl-[acyl-carrier-protein] C-acyltransferase (decarboxylating) (EC 2.3.1.0), encoded by 1599__SBML_DOT@SBML_DOT__peg_._1302 and 1599__SBML_DOT@SBML_DOT__peg_._1306.
- NADH + H+ + 6-methyl-trans-hept-2-enoyl-ACP → NAD + 6-methyl-heptanoyl-ACP in the cytosol. 6-methyl-trans-hept-2-enoyl-ACP:NAD+ oxidoreductase (A-specific) (EC 1.3.1.0), encoded by 1599__SBML_DOT@SBML_DOT__peg_._1312.
- Malonyl-acyl-carrierprotein- + 6-methyl-heptanoyl-ACP → CO2 + ACP + 8-methyl-3-oxo-nonanoyl-ACP in the cytosol. 6-methyl-heptanoyl-ACP:malonyl-[acyl-carrier-protein] C-acyltransferase (decarboxylating) (EC 2.3.1.0), encoded by 1599__SBML_DOT@SBML_DOT__peg_._1302 and 1599__SBML_DOT@SBML_DOT__peg_._1306.
- H+ + dATP + GMP ⇌ GDP + dADP in the cytosol. guanylate kinase (GMP:dATP), encoded by 1599__SBML_DOT@SBML_DOT__peg_._1802.
- NAD + 5beta-Cholestane-3alpha,7alpha,26-triol ⇌ NADH + H+ + 3alpha,7alpha-Dihydroxy-5beta-cholestan-26-al in the cytosol. rxn03282 (EC 1.1.1.1), encoded by 1599__SBML_DOT@SBML_DOT__peg_._113 or 1599__SBML_DOT@SBML_DOT__peg_._1616 or 1599__SBML_DOT@SBML_DOT__peg_._228 or 1599__SBML_DOT@SBML_DOT__peg_._854.
- → RNA transcription in the cytosol. RNA transcription, encoded by 1599__SBML_DOT@SBML_DOT__peg_._1563 and 1599__SBML_DOT@SBML_DOT__peg_._1662 and 1599__SBML_DOT@SBML_DOT__peg_._1663 and 1599__SBML_DOT@SBML_DOT__peg_._1780 and 1599__SBML_DOT@SBML_DOT__peg_._185 and 1599__SBML_DOT@SBML_DOT__peg_._640 and 1599__SBML_DOT@SBML_DOT__peg_._777 and 1599__SBML_DOT@SBML_DOT__peg_._778 and 1599__SBML_DOT@SBML_DOT__peg_._811.
- CTP + 1,2-didodecanoyl-sn-glycerol 3-phosphate ⇌ PPi + H+ + CDP-1,2-didodecanoylglycerol in the cytosol. CDP-diacylglycerol synthetase (n-C12:0) (EC 2.7.7.41), encoded by 1599__SBML_DOT@SBML_DOT__peg_._1374.
- 24 ATP + 24 D-Alanine + Isotetradecanoyllipoteichoic acid (n=24), linked, unsubstituted → 24 PPi + 24 AMP + 48 H+ + Isotetradecanoyllipoteichoic acid (n=24), linked, D-alanine substituted in the cytosol. isotetradecanoyl-lipoteichoic acid synthesis (n=24), unlinked, D-alanine substituted, encoded by 1599__SBML_DOT@SBML_DOT__peg_._208.
- H2O + Ala-Leu → L-Alanine + L-Leucine in the cytosol. aminopeptidase (EC 3.4.13.18), encoded by 1599__SBML_DOT@SBML_DOT__peg_._435.
- NAD + Secondary alcohol ⇌ NADH + H+ + Ketone in the cytosol. Secondary_alcohol:NAD+ oxidoreductase (EC 1.1.1.1), encoded by 1599__SBML_DOT@SBML_DOT__peg_._113 or 1599__SBML_DOT@SBML_DOT__peg_._1616 or 1599__SBML_DOT@SBML_DOT__peg_._228 or 1599__SBML_DOT@SBML_DOT__peg_._854.
- 24 UDP-glucose + Myristoyllipoteichoic acid (n=24), linked, unsubstituted ⇌ 24 UDP + Myristoyllipoteichoic acid (n=24), linked, glucose substituted in the cytosol. myristoyl-lipoteichoic acid synthesis (n=24), linked, glucose substituted (EC 2.4.1.52), encoded by 1599__SBML_DOT@SBML_DOT__peg_._493.
- → Protein biosynthesis in the cytosol. Protein biosynthesis, encoded by (1599__SBML_DOT@SBML_DOT__peg_._1174 or 1599__SBML_DOT@SBML_DOT__peg_._85) and (1599__SBML_DOT@SBML_DOT__peg_._1953 or 1599__SBML_DOT@SBML_DOT__peg_._285 or 1599__SBML_DOT@SBML_DOT__peg_._977) and (1599__SBML_DOT@SBML_DOT__peg_._589 or 1599__SBML_DOT@SBML_DOT__peg_._799) and 1599__SBML_DOT@SBML_DOT__peg_._1051 and 1599__SBML_DOT@SBML_DOT__peg_._1052 and 1599__SBML_DOT@SBML_DOT__peg_._1080 and 1599__SBML_DOT@SBML_DOT__peg_._132 and 1599__SBML_DOT@SBML_DOT__peg_._133 and 1599__SBML_DOT@SBML_DOT__peg_._1368 and 1599__SBML_DOT@SBML_DOT__peg_._1717 and 1599__SBML_DOT@SBML_DOT__peg_._173 and 1599__SBML_DOT@SBML_DOT__peg_._1730 and 1599__SBML_DOT@SBML_DOT__peg_._175 and 1599__SBML_DOT@SBML_DOT__peg_._1768 and 1599__SBML_DOT@SBML_DOT__peg_._177 and 1599__SBML_DOT@SBML_DOT__peg_._1772 and 1599__SBML_DOT@SBML_DOT__peg_._1791 and 1599__SBML_DOT@SBML_DOT__peg_._1798 and 1599__SBML_DOT@SBML_DOT__peg_._1815 and 1599__SBML_DOT@SBML_DOT__peg_._1817 and 1599__SBML_DOT@SBML_DOT__peg_._184 and 1599__SBML_DOT@SBML_DOT__peg_._2 and 1599__SBML_DOT@SBML_DOT__peg_._220 and 1599__SBML_DOT@SBML_DOT__peg_._279 and 1599__SBML_DOT@SBML_DOT__peg_._286 and 1599__SBML_DOT@SBML_DOT__peg_._305 and 1599__SBML_DOT@SBML_DOT__peg_._306 and 1599__SBML_DOT@SBML_DOT__peg_._309 and 1599__SBML_DOT@SBML_DOT__peg_._329 and 1599__SBML_DOT@SBML_DOT__peg_._343 and 1599__SBML_DOT@SBML_DOT__peg_._35 and 1599__SBML_DOT@SBML_DOT__peg_._465 and 1599__SBML_DOT@SBML_DOT__peg_._466 and 1599__SBML_DOT@SBML_DOT__peg_._467 and 1599__SBML_DOT@SBML_DOT__peg_._565 and 1599__SBML_DOT@SBML_DOT__peg_._643 and 1599__SBML_DOT@SBML_DOT__peg_._644 and 1599__SBML_DOT@SBML_DOT__peg_._651 and 1599__SBML_DOT@SBML_DOT__peg_._659 and 1599__SBML_DOT@SBML_DOT__peg_._66 and 1599__SBML_DOT@SBML_DOT__peg_._660 and 1599__SBML_DOT@SBML_DOT__peg_._674 and 1599__SBML_DOT@SBML_DOT__peg_._679 and 1599__SBML_DOT@SBML_DOT__peg_._7 and 1599__SBML_DOT@SBML_DOT__peg_._75 and 1599__SBML_DOT@SBML_DOT__peg_._781 and 1599__SBML_DOT@SBML_DOT__peg_._782 and 1599__SBML_DOT@SBML_DOT__peg_._785 and 1599__SBML_DOT@SBML_DOT__peg_._786 and 1599__SBML_DOT@SBML_DOT__peg_._787 and 1599__SBML_DOT@SBML_DOT__peg_._788 and 1599__SBML_DOT@SBML_DOT__peg_._789 and 1599__SBML_DOT@SBML_DOT__peg_._79 and 1599__SBML_DOT@SBML_DOT__peg_._790 and 1599__SBML_DOT@SBML_DOT__peg_._791 and 1599__SBML_DOT@SBML_DOT__peg_._792 and 1599__SBML_DOT@SBML_DOT__peg_._793 and 1599__SBML_DOT@SBML_DOT__peg_._794 and 1599__SBML_DOT@SBML_DOT__peg_._795 and 1599__SBML_DOT@SBML_DOT__peg_._796 and 1599__SBML_DOT@SBML_DOT__peg_._797 and 1599__SBML_DOT@SBML_DOT__peg_._798 and 1599__SBML_DOT@SBML_DOT__peg_._800 and 1599__SBML_DOT@SBML_DOT__peg_._801 and 1599__SBML_DOT@SBML_DOT__peg_._802 and 1599__SBML_DOT@SBML_DOT__peg_._803 and 1599__SBML_DOT@SBML_DOT__peg_._804 and 1599__SBML_DOT@SBML_DOT__peg_._805 and 1599__SBML_DOT@SBML_DOT__peg_._809 and 1599__SBML_DOT@SBML_DOT__peg_._810 and 1599__SBML_DOT@SBML_DOT__peg_._812 and 1599__SBML_DOT@SBML_DOT__peg_._843 and 1599__SBML_DOT@SBML_DOT__peg_._882 and 1599__SBML_DOT@SBML_DOT__peg_._90.
- CTP + 1,2-dihexadec-9-enoyl-sn-glycerol 3-phosphate ⇌ PPi + H+ + CDP-1,2-dihexadec-9-enoylglycerol in the cytosol. CDP-diacylglycerol synthetase (n-C16:1) (EC 2.7.7.41), encoded by 1599__SBML_DOT@SBML_DOT__peg_._1374.
- H2O + GM2 ⇌ Neu5Ac + GA2 in the cytosol. rxn06752 (EC 3.2.1.18), encoded by 1599__SBML_DOT@SBML_DOT__peg_._1499.
- Neu5Ac + LacCer ⇌ H2O + GM3 in the cytosol. rxn06394 (EC 3.2.1.18), encoded by 1599__SBML_DOT@SBML_DOT__peg_._1499.
- H2O + GT1b ⇌ Neu5Ac + GD1b in the cytosol. rxn03467 (EC 3.2.1.18), encoded by 1599__SBML_DOT@SBML_DOT__peg_._1499.
- Neu5Ac + GM1 ⇌ H2O + GD1a in the cytosol. rxn06760 (EC 3.2.1.18), encoded by 1599__SBML_DOT@SBML_DOT__peg_._1499.
- CMP-N-acetylneuraminate + GD1a ⇌ CMP + H+ + GT1b in the cytosol. rxn03185 (EC 2.4.99.8), encoded by 1599__SBML_DOT@SBML_DOT__peg_._1808.
- CMP-N-acetylneuraminate + GM1 ⇌ CMP + H+ + GD1b in the cytosol. rxn06759 (EC 2.4.99.8), encoded by 1599__SBML_DOT@SBML_DOT__peg_._1808.
- CTP + 1,2-dianteisopentadecanoyl-sn-glycerol 3-phosphate ⇌ PPi + H+ + CDP-1,2-dianteisopentadecanoylglycerol in the cytosol. anteisopentadecanoyl-phosphatidate cytidylyltransferase (EC 2.7.7.41), encoded by 1599__SBML_DOT@SBML_DOT__peg_._1374.
- 24 ATP + 24 D-Alanine + Palmitoyllipoteichoic acid (n=24), linked, unsubstituted → 24 PPi + 24 AMP + 48 H+ + Palmitoyllipoteichoic acid (n=24), linked, D-alanine substituted in the cytosol. palmitoyl-lipoteichoic acid synthesis (n=24), unlinked, D-alanine substituted, encoded by 1599__SBML_DOT@SBML_DOT__peg_._208.
- 24 ATP + 24 D-Alanine + Isohexadecanoyllipoteichoic acid (n=24), linked, unsubstituted → 24 PPi + 24 AMP + 48 H+ + Isohexadecanoyllipoteichoic acid (n=24), linked, D-alanine substituted in the cytosol. isohexadecanoyl-lipoteichoic acid synthesis (n=24), unlinked, D-alanine substituted, encoded by 1599__SBML_DOT@SBML_DOT__peg_._208.
- 24 UDP-glucose + Anteisopentadecanoyllipoteichoic acid (n=24), linked, unsubstituted ⇌ 24 UDP + Anteisopentadecanoyllipoteichoic acid (n=24), linked, glucose substituted in the cytosol. anteisopentadecanoyl-lipoteichoic acid synthesis (n=24), linked, glucose substituted (EC 2.4.1.52), encoded by 1599__SBML_DOT@SBML_DOT__peg_._493.
- UDP-glucosamine ⇌ UDP-galactosamine in the cytosol. UDPglucosamine 4-epimerase (EC 5.1.3.16), encoded by 1599__SBML_DOT@SBML_DOT__peg_._1356 or 1599__SBML_DOT@SBML_DOT__peg_._1721.
- H2O + Arbutin-6P ⇌ D-glucose-6-phosphate + Quinol in the cytosol. Arbutin 6-phosphate glucohydrolase (EC 3.2.1.86), encoded by 1599__SBML_DOT@SBML_DOT__peg_._1500 or 1599__SBML_DOT@SBML_DOT__peg_._1501 or 1599__SBML_DOT@SBML_DOT__peg_._451.
- H2O + Salicin-6P → D-glucose-6-phosphate + Saligenin in the cytosol. 6-phospho-beta-glucosidase, encoded by 1599__SBML_DOT@SBML_DOT__peg_._1500 or 1599__SBML_DOT@SBML_DOT__peg_._1501 or 1599__SBML_DOT@SBML_DOT__peg_._451.
- Citrate ⇌ Acetate + Oxaloacetate in the cytosol. citrate oxaloacetate-lyase (forming acetate from the pro-S carboxymethyl group of citrate) (EC 4.1.3.6), encoded by 1599__SBML_DOT@SBML_DOT__peg_._1413 or 1599__SBML_DOT@SBML_DOT__peg_._1414 or 1599__SBML_DOT@SBML_DOT__peg_._1412.
- ATP + Phycite ⇌ ADP + D-Erythritol 4-phosphate in the cytosol. ATP:erythritol 4-phosphotransferase (EC 2.7.1.27), encoded by 1599__SBML_DOT@SBML_DOT__peg_._1837.
- hexadecanoyl-acp + Malonyl-acyl-carrierprotein- → CO2 + ACP + 3-Oxooctodecanoyl-ACP in the cytosol. 3-Oxooctodecanoyl-ACP:malonyl-[acyl-carrier-protein] C-acyltransferase (decarboxylating) (EC 2.3.1.0), encoded by 1599__SBML_DOT@SBML_DOT__peg_._1302 and 1599__SBML_DOT@SBML_DOT__peg_._1306.
- H2O + 5-Hydroxyisourate → CO2 + H+ + (R)-Allantoin in the cytosol. rxn04132, no gene assigned.
- 24 ATP + 24 D-Alanine + Anteisopentadecanoyllipoteichoic acid (n=24), linked, unsubstituted → 24 PPi + 24 AMP + 47 H+ + Anteisopentadecanoyllipoteichoic acid (n=24), linked, D-alanine substituted in the cytosol. anteisopentadecanoyl-lipoteichoic acid synthesis (n=24), unlinked, D-alanine substituted, encoded by 1599__SBML_DOT@SBML_DOT__peg_._208.
- H2O + Se-Adenosylselenohomocysteine ⇌ Adenosine + Selenohomocysteine in the cytosol. Se-Adenosylselenohomocysteine hydrolase (EC 3.3.1.1), encoded by 1599__SBML_DOT@SBML_DOT__peg_._691 or 1599__SBML_DOT@SBML_DOT__peg_._955.
- ATP + Protein histidine ⇌ ADP + H+ + Protein N-pros-phosphohistidine in the cytosol. ATP:protein-L-histidine N(pi)-phosphotransferase (EC 2.7.13.1), encoded by 1599__SBML_DOT@SBML_DOT__peg_._1339 or 1599__SBML_DOT@SBML_DOT__peg_._1907 or 1599__SBML_DOT@SBML_DOT__peg_._76.
- 24 UDP-glucose + Isotetradecanoyllipoteichoic acid (n=24), linked, unsubstituted ⇌ 24 UDP + Isotetradecanoyllipoteichoic acid (n=24), linked, glucose substituted in the cytosol. isotetradecanoyl-lipoteichoic acid synthesis (n=24), linked, glucose substituted (EC 2.4.1.52), encoded by 1599__SBML_DOT@SBML_DOT__peg_._493.
- CTP + 1,2-dioctadec-11-enoyl-sn-glycerol 3-phosphate ⇌ PPi + H+ + CDP-1,2-dioctadec-11-enoylglycerol in the cytosol. CDP-diacylglycerol synthetase (n-C18:1) (EC 2.7.7.41), encoded by 1599__SBML_DOT@SBML_DOT__peg_._1374.
- CMP-N-acetylneuraminate + GM2 ⇌ CMP + H+ + GD2 in the cytosol. rxn06750 (EC 2.4.99.8), encoded by 1599__SBML_DOT@SBML_DOT__peg_._1808.
- CTP + 1,2-dihexadecanoyl-sn-glycerol 3-phosphate ⇌ PPi + H+ + CDP-1,2-dihexadecanoylglycerol in the cytosol. CDP-diacylglycerol synthetase (n-C16:0) (EC 2.7.7.41), encoded by 1599__SBML_DOT@SBML_DOT__peg_._1374.
- NADH + H+ + 4-methyl-trans-pent-2-enoyl-ACP → NAD + 4-methyl-pentanoyl-ACP in the cytosol. 4-methyl-trans-pent-2-enoyl-ACP:NAD+ oxidoreductase (A-specific) (EC 1.3.1.0), encoded by 1599__SBML_DOT@SBML_DOT__peg_._1312.
- Malonyl-acyl-carrierprotein- + 4-methyl-pentanoyl-ACP → CO2 + ACP + 6-methyl-3-oxo-heptanoyl-ACP in the cytosol. 4-methyl-pentanoyl-ACP:malonyl-[acyl-carrier-protein] C-acyltransferase (decarboxylating) (EC 2.3.1.0), encoded by 1599__SBML_DOT@SBML_DOT__peg_._1302 and 1599__SBML_DOT@SBML_DOT__peg_._1306.
- NADH + H+ + 12-methyl-trans-tridec-2-enoyl-ACP → NAD + 12-methyl-tridecanoyl-ACP in the cytosol. 12-methyl-trans-tridec-2-enoyl-ACP:NAD+ oxidoreductase (A-specific) (EC 1.3.1.0), encoded by 1599__SBML_DOT@SBML_DOT__peg_._1312.
- Malonyl-acyl-carrierprotein- + 12-methyl-tridecanoyl-ACP → CO2 + ACP + 14-methyl-3-oxo-pentadecanoyl-ACP in the cytosol. 12-methyl-tridecanoyl-ACP:malonyl-[acyl-carrier-protein] C-acyltransferase (decarboxylating) (EC 2.3.1.0), encoded by 1599__SBML_DOT@SBML_DOT__peg_._1302 and 1599__SBML_DOT@SBML_DOT__peg_._1306.
- Protein serine ⇌ [Protein]-D-serine in the cytosol. [Protein]-L-serine epimerase (EC 5.1.1.16), encoded by 1599__SBML_DOT@SBML_DOT__peg_._1523.
- ADP + ribose-5-phosphate ⇌ Phosphate + ADPribose in the cytosol. ADP:D-ribose-5-phosphate adenylyltransferase (EC 2.7.7.35), encoded by 1599__SBML_DOT@SBML_DOT__peg_._418 or 1599__SBML_DOT@SBML_DOT__peg_._494.
- CMP-N-acetylneuraminate + alpha-N-Acetylneuraminyl-2,3-beta-D-galactosyl-R ⇌ CMP + H+ + alpha-N-Acetylneuraminyl-2,8-alpha-N-acetylneuraminyl-2,3-beta-D- galactosyl-R in the cytosol. CMP-N-acetylneuraminate:alpha-N-acetylneuraminyl-2,3-beta-D-galactoside alpha-2,8-N-acetylneuraminyltransferase (EC 2.4.99.8), encoded by 1599__SBML_DOT@SBML_DOT__peg_._1808.
- H2O + S-Methyl-3-phospho-1-thio-D-glycerate ⇌ Phosphate + H+ + S-Methyl-1-thio-D-glycerate in the cytosol. S-Methyl-3-phospho-1-thio-D-glycerate phosphohydrolase (EC 3.1.3.14), encoded by 1599__SBML_DOT@SBML_DOT__peg_._162.
- 24 UDP-glucose + Isohexadecanoyllipoteichoic acid (n=24), linked, unsubstituted ⇌ 24 UDP + Isohexadecanoyllipoteichoic acid (n=24), linked, glucose substituted in the cytosol. isohexadecanoyl-lipoteichoic acid synthesis (n=24), linked, glucose substituted (EC 2.4.1.52), encoded by 1599__SBML_DOT@SBML_DOT__peg_._493.
- 3-Lysolecithin ⇌ 2-Lysolecithin in the cytosol. Lysolecithin 2,3-acylmutase (EC 5.4.1.1), encoded by 1599__SBML_DOT@SBML_DOT__peg_._1592 or 1599__SBML_DOT@SBML_DOT__peg_._1934.
- CTP + 1,2-diisopentadecanoyl-sn-glycerol 3-phosphate ⇌ PPi + H+ + CDP-1,2-diisopentadecanoylglycerol in the cytosol. isopentadecanoyl-phosphatidate cytidylyltransferase (EC 2.7.7.41), encoded by 1599__SBML_DOT@SBML_DOT__peg_._1374.
- NAD + Dihydrolipoamide ⇌ NADH + H+ + Lipoamide in the cytosol. Dihydrolipoamide:NAD+ oxidoreductase (EC 1.8.1.4), encoded by 1599__SBML_DOT@SBML_DOT__peg_._1036.
- H2O + cellobiose 6-phoshate → D-Glucose + D-glucose-6-phosphate in the cytosol. 6-phospho-beta-D-glucosyl-(1->4)-D-glucose 6-phosphoglucohydrolase (EC 3.2.1.86), encoded by (1599__SBML_DOT@SBML_DOT__peg_._1500 or 1599__SBML_DOT@SBML_DOT__peg_._1501 or 1599__SBML_DOT@SBML_DOT__peg_._451) or (1599__SBML_DOT@SBML_DOT__peg_._1500 or 1599__SBML_DOT@SBML_DOT__peg_._1501 or 1599__SBML_DOT@SBML_DOT__peg_._451).
- NADH + H+ + 8-methyl-trans-non-2-enoyl-ACP → NAD + 8-methyl-nonanoyl-ACP in the cytosol. 8-methyl-trans-non-2-enoyl-ACP:NAD+ oxidoreductase (A-specific) (EC 1.3.1.0), encoded by 1599__SBML_DOT@SBML_DOT__peg_._1312.
- Malonyl-acyl-carrierprotein- + 8-methyl-nonanoyl-ACP → CO2 + ACP + 10-methyl-3-oxo-undecanoyl-ACP in the cytosol. 8-methyl-nonanoyl-ACP:malonyl-[acyl-carrier-protein] C-acyltransferase (decarboxylating) (EC 2.3.1.0), encoded by 1599__SBML_DOT@SBML_DOT__peg_._1302 and 1599__SBML_DOT@SBML_DOT__peg_._1306.
- ATP + NH3 + Undecaprenyl-diphospho-N-acetylmuramoyl--N-acetylglucosamine-L-ala-D-glu-meso-2-6-diaminopimeloyl-D-ala-D-ala → ADP + Phosphate + H+ + Undecaprenyl-diphospho-N-acetylmuramoyl-(N-acetylglucosamine)-L-alanyl-D-glutaminyl-meso-2,6-diaminopimeloyl-D-alanyl-D-alanine in the cytosol. Undecaprenyl-diphospho-N-acetylmuramoyl-(N-acetylglucosamine)- (EC 6.3.1.2), encoded by 1599__SBML_DOT@SBML_DOT__peg_._1186.
- AMP + Triphosphate ⇌ ADP + PPi in the cytosol. adenylate kinase (Inorganic triphosphate), encoded by 1599__SBML_DOT@SBML_DOT__peg_._807.
- H2O + 5-Hydroxyisourate → CO2 + H+ + Allantoin in the cytosol. rxn04133, no gene assigned.
- H2O2 + trdrd → 2 H2O + trdox in the cytosol. hydrogen peroxide reductase (thioredoxin) (EC 1.11.1.-), encoded by Thioredoxin or Thioredoxin.
- NADH + H+ + trans-Octodec-2-enoyl-ACP → NAD + Octodecanoyl-ACP in the cytosol. trans-Octodec-2-enoyl-ACP:NAD+ oxidoreductase (A-specific) (EC 1.3.1.0), encoded by 1599__SBML_DOT@SBML_DOT__peg_._1312.
- CTP + 1,2-ditetradecanoyl-sn-glycerol 3-phosphate ⇌ PPi + H+ + CDP-1,2-ditetradecanoylglycerol in the cytosol. CDP-diacylglycerol synthetase (n-C14:0) (EC 2.7.7.41), encoded by 1599__SBML_DOT@SBML_DOT__peg_._1374.
- 2-Dehydropantoate ⇌ Formaldehyde + 3-Methyl-2-oxobutanoate in the cytosol. 2-dehydropantoate formaldehyde-lyase (3-methyl-2-oxobutanoate-forming) (EC 2.1.2.11, 4.1.2.12), encoded by 1599__SBML_DOT@SBML_DOT__peg_._1823.
- H+ + Glycerophosphoethanolamine + ocdca → H2O + 2-Acyl-sn-glycero-3-phosphoethanolamine (n-C18:0) in the cytosol. Lysophospholipase L2 (2-acylglycerophosphoethanolamine, n-C18:0) (EC 3.1.1.5), no gene assigned.
- H+ + ocdca + 2-Acyl-sn-glycero-3-phosphoethanolamine (n-C18:0) → H2O + phosphatidylethanolamine dioctadecanoyl in the cytosol. Phospholipase A1 (phosphatidylethanolamine, n-C18:0) (periplasm) (EC 3.1.1.32), no gene assigned.
- H2O + Adenosine 3-5-bisphosphate → Phosphate + AMP in the cytosol. Adenosine 3',5'-bisphosphate 3'-phosphohydrolase (EC 3.1.3.7), no gene assigned.
- 2 H2O + 2 Tiglyl-CoA → O2 + 2 2-Methylbutyryl-CoA in the cytosol. (S)-2-methylbutanoyl-CoA:oxygen 2,3-oxidoreductase (EC 1.3.99.2), no gene assigned.
- 45 CDPglycerol + N-Acetyl-beta-D-mannosaminyl-1,4-N-acetyl-D- glucosaminyldiphosphoundecaprenol → 45 CMP + 45 H+ + Prenol-45n teichoic acid in the cytosol. CDP-glycerol:poly(glycerophosphate) glycerophosphotransferase (EC 2.7.8.12), no gene assigned.
- 45 UDP-glucose + Prenol-45n teichoic acid ⇌ 45 UDP + Prenol-45n teichoic acid-glucose substituted in the cytosol. Poly(glycerol-phosphate) alpha-glucosyltransferase (EC 2.4.1.52), encoded by 1599__SBML_DOT@SBML_DOT__peg_._493.
- 45 ATP + 45 D-Alanine + Prenol-45n teichoic acid → 45 PPi + 45 AMP + 90 H+ + Prenol-45n teichoic acid-alanine substituted in the cytosol. D-alanine-poly(phosphoribitol) ligase (EC 6.1.1.13), encoded by 1599__SBML_DOT@SBML_DOT__peg_._208 and 1599__SBML_DOT@SBML_DOT__peg_._210 and 1599__SBML_DOT@SBML_DOT__peg_._211.
- H2O + 30 UDP-glucose + 30 UDP-N-acetyl-D-galactosamine → 30 UDP + 30 H+ + 30 UMP + tcam in the cytosol. TECA4S, no gene assigned.
- Isopentenyldiphosphate + all-trans-Hexaprenyl diphosphate → PPi + H+ + all-trans-Heptaprenyl diphosphate in the cytosol. trans-hexaprenyltranstransferase (EC 2.5.1.-, 2.5.1.30), no gene assigned.
- Isopentenyldiphosphate + all-trans-Heptaprenyl diphosphate → PPi + H+ + Farnesylfarnesylgeraniol in the cytosol. rxn12008 (EC 2.5.1.-), no gene assigned.
- O2 + 2 2-Octaprenylphenol → 2 2-Octaprenyl-6-hydroxyphenol in the cytosol. 2-octaprenylphenol hydroxylase, no gene assigned.
- H+ + ocdca + Glycerophosphoglycerol → H2O + 1-Acyl-sn-glycero-3-phosphoglycerol octadecanoyl in the cytosol. Lysophospholipase L1 (2-acylglycerophosphoglycerol, n-C18:0) (periplasm) (EC 3.1.1.5), no gene assigned.
- H+ + ocdca + 1-Acyl-sn-glycero-3-phosphoglycerol octadecanoyl → H2O + Phosphatidylglycerol dioctadecanoyl in the cytosol. Phospholipase A2 (phosphatidylglycerol, n-C18:0) (periplasm) (EC 3.1.1.4), no gene assigned.
- 2 Phosphatidylglycerol dioctadecanoyl → Glycerol + Stearoylcardiolipin (B. subtilis) in the cytosol. stearoyl-cardiolipin synthase, no gene assigned.
- O2 + 2-Octaprenyl-6-methoxyphenol → H2O + 2-Octaprenyl-6-methoxy-1,4-benzoquinone in the cytosol. 2-octaprenyl-6-methoxyphenol hydroxylase, no gene assigned.
- ATP + H2CO3 + Holo-[carboxylase] ⇌ ADP + Phosphate + H+ + Carboxybiotin-carboxyl-carrier protein in the cytosol. biotin-carboxyl-carrier-protein:carbon-dioxide ligase (ADP-forming) (EC 6.3.4.14), encoded by 1599__SBML_DOT@SBML_DOT__peg_._1307 and 1599__SBML_DOT@SBML_DOT__peg_._1309 and 1599__SBML_DOT@SBML_DOT__peg_._1405.
- Acetyl-CoA + Carboxybiotin-carboxyl-carrier protein → Malonyl-CoA + Holo-[carboxylase] in the cytosol. Acetyl-CoA:carbon-dioxide ligase (ADP-forming) (EC 6.4.1.2), encoded by 1599__SBML_DOT@SBML_DOT__peg_._1310 and 1599__SBML_DOT@SBML_DOT__peg_._1311.
- NADH + H+ + Menaquinone 8 → NAD + Menaquinol 8 in the cytosol. NADH dehydrogenase (menaquinone-8 & 0 protons) (EC 1.6.5.3), encoded by 1599__SBML_DOT@SBML_DOT__peg_._1458 or 1599__SBML_DOT@SBML_DOT__peg_._1860.
- L-Lactate + Menaquinone 8 → Pyruvate + Menaquinol 8 in the cytosol. L-Lactate dehydrogenase (menaquinone) (EC 1.1.2.3), encoded by 1599__SBML_DOT@SBML_DOT__peg_._1238 or 1599__SBML_DOT@SBML_DOT__peg_._14.
- S-Adenosyl-L-methionine + 2-Demethylmenaquinone 8 → S-Adenosyl-homocysteine + H+ + Menaquinone 8 in the cytosol. S-adenosylmethione:2-demethylmenaquinone methyltransferase, no gene assigned.
- S-Adenosyl-homocysteine + H+ + Menaquinone 7 → S-Adenosyl-L-methionine + 2dmmq7 in the cytosol. S-adenosylmethione:2-demthylmenaquinone methyltransferase (menaquinone 7), no gene assigned.
- NADH + CO2 + PPi + H+ + 2dmmq7 → NAD + 1-4-Dihydroxy-2-naphthoate + all-trans-Heptaprenyl diphosphate in the cytosol. 1,4-dihydroxy-2-naphthoate octaprenyltransferase, no gene assigned.